Miscellaneous in Streptococcus agalactiae FSL S3 062
Subsystem of AGORA2 Streptococcus agalactiae FSL S3 062, a genome-scale metabolic model of Streptococcus agalactiae FSL S3 062, version 2.01. It holds 9 reactions and 11 genes.

1. D-Glyceraldehyde 3-phosphate phosphatase (GLYALDPP)
   L-arginine + Glyceraldehyde 3-phosphate ⇌ H+ + L-N2-(2-Carboxyethyl)arginine + phosphate  (cytosol)
   Genes: SAG0011_RS0105700 or WP_017771096.1 or WP_001226232.1 or SAG0011_RS0100945

2. Carboxylic Acid Dissociation (H2CO3D), EC 4.2.1.1
   CO2 + H2O ⇌ H+ + Bicarbonate  (cytosol)
   Genes: SAG0011_RS0108180 or (QOR44_RS00825 or WP_000683378.1)

3. S-Adenosyl-L-Methionine:tRNA Guanine N7-Methyltransferase; (HMR_9520), EC 2.1.1.33
   tRNA-Containing-N7-Methylguanine + S-Adenosyl-L-homocysteine + H+ ⇌ tRNA-Guanine + S-Adenosyl-L-methionine  (cytosol)
   Genes: WP_000176349.1 or WP_017768119.1

4. alcohol:NAD+ oxidoreductase (OHNADOR)
   2-Hydroxymethylnaphthalene + NAD+ ⇌ 2-Naphthaldehyde + H+ + NADH  (cytosol)
   Genes: WP_001200715.1

5. alcohol:NAD+ oxidoreductase (OHOR)
   1-Hydroxymethylnaphthalene + NAD+ ⇌ 1-Naphthaldehyde + H+ + NADH  (cytosol)
   Genes: WP_001200715.1

6. primary_alcohol:NAD+ oxidoreductase (POHNADOR)
   Primary alcohol + NAD+ ⇌ Aldehyde + H+ + NADH  (cytosol)
   Genes: WP_001200715.1

7. Secondary_alcohol:NAD+ oxidoreductase (SOHOR)
   Secondary alcohol + NAD+ ⇌ H+ + Ketone + NADH  (cytosol)
   Genes: WP_001200715.1

8. CTP:D-Tagatose 6-Phosphate 1-Phosphotransferase (r0610)
   D-tagatofuranose 6-phosphate(2-) + CTP ⇌ D-tagatofuranose 1,6-bisphosphate(4-) + CDP + H+  (cytosol)
   Genes: SAG0011_RS0105545

9. ITP:D-Tagatose 6-Phosphate 1-Phosphotransferase (r0611)
   D-tagatofuranose 6-phosphate(2-) + ITP(3-) ⇌ D-tagatofuranose 1,6-bisphosphate(4-) + H+ + IDP(3-)  (cytosol)
   Genes: SAG0011_RS0105545

Genes: SAG0011_RS0105700, WP_017771096.1, WP_001226232.1, SAG0011_RS0100945, SAG0011_RS0108180, QOR44_RS00825, WP_000683378.1, WP_000176349.1, WP_017768119.1, WP_001200715.1, SAG0011_RS0105545